33035.0 (lanl/friendlyNets): Amino sugar and nucleotide sugar metabolism
Organism: Blautia producta
14 reactions and 15 genes.
The model file names no subsystems; reactions are grouped by the subsystem or pathway that their identifiers have in BiGG, VMH, KEGG or MetaCyc, so a group may be only a fragment of its pathway.

- Neu5Ac ⇌ N-Acetyl-D-mannosamine + Pyruvate in the cytosol. N-Acetylneuraminate pyruvate-lyase (N-acetyl-D-mannosamine-forming) (EC 2.7.1.59, 4.1.3.3, 4.2.1.66), encoded by WP_018596139.1.
- ATP + N-Acetyl-D-mannosamine → N-Acetylmannosamine 6-phosphate + ADP + H+ in the cytosol. ATP:N-acyl-D-mannosamine 6-phosphotransferase (EC 2.7.1.60), encoded by WP_130180397.1.
- N-Acetyl-D-glucosamine 6-phosphate ⇌ N-Acetylmannosamine 6-phosphate in the cytosol. N-Acetyl-D-glucosamine 6-phosphate 2-epimerase (EC 5.1.3.9), encoded by WP_018596140.1.
- N-Acetyl-D-glucosamine ⇌ N-Acetyl-D-mannosamine in the cytosol. N-acetyl-D-glucosamine 2-epimerase (EC 2.7.1.59, 5.1.3.8), encoded by WP_243126133.1.
- N-Acetyl-D-glucosamine 6-phosphate + H2O ⇌ Acetate + D-Glucosamine phosphate in the cytosol. N-Acetyl-D-glucosamine-6-phosphate amidohydrolase (EC 3.5.1.25), encoded by WP_130180395.1.
- H2O + D-Glucosamine phosphate → NH3 + D-fructose-6-phosphate in the cytosol. D-glucosamine-6-phosphate aminohydrolase (ketol isomerizing) (EC 3.5.99.6), encoded by WP_130180195.1 or WP_130180401.1 or WP_029467944.1.
- D-Glucosamine1-phosphate ⇌ D-Glucosamine phosphate in the cytosol. D-Glucosamine 1-phosphate 1,6-phosphomutase (EC 5.4.2.10), encoded by WP_130180904.1 or WP_018593776.1.
- NADP + UDP-MurNAc ⇌ UDP-N-acetylglucosamine enolpyruvate + NADPH + H+ in the cytosol. UDP-N-acetylmuramate:NADP+ oxidoreductase (EC 1.1.1.158, 1.3.1.98), encoded by WP_029470402.1.
- D-Glucosamine1-phosphate + Acetyl-CoA → N-Acetyl-D-glucosamine1-phosphate + CoA + H+ in the cytosol. Acetyl-CoA:D-glucosamine-1-phosphate N-acetyltransferase (EC 2.3.1.157), encoded by WP_130182228.1.
- UTP + N-Acetyl-D-glucosamine1-phosphate → PPi + UDP-N-acetylglucosamine in the cytosol. UTP:N-acetyl-alpha-D-glucosamine-1-phosphate uridylyltransferase (EC 2.7.7.23), encoded by WP_130182228.1.
- H2O + UDP-N-acetylglucosamine → UDP + N-Acetyl-D-mannosamine in the cytosol. UDP-N-acetyl-D-glucosamine 2-epimerase (EC 3.2.1.183, 5.1.3.14), encoded by WP_118635422.1.
- UDP-N-acetylglucosamine ⇌ UDP-N-acetyl-D-mannosamine in the cytosol. UDP-N-acetyl-D-glucosamine 2-epimerase (EC 5.1.3.14), encoded by WP_118635422.1.
- UDP-N-acetylglucosamine + Phosphoenolpyruvate → Phosphate + UDP-N-acetylglucosamine enolpyruvate in the cytosol. Phosphoenolpyruvate:UDP-N-acetyl-D-glucosamine 1-carboxyvinyl-transferase (EC 2.5.1.7), encoded by WP_018595349.1 or WP_130182454.1.
- UDP-N-acetylglucosamine → UDP-N-acetyl-D-galactosamine in the cytosol. UDP-N-acetyl-D-glucosamine 4-epimerase (EC 5.1.3.2, 5.1.3.7), no gene assigned.